# Cyanoamino acid metabolism - Klebsiella pneumoniae subsp. pneumoniae KPR0928
KEGG pathway kpq00460
Organism: Klebsiella pneumoniae subsp. pneumoniae KPR0928 (Prokaryotes > Bacteria > Enterobacteria > Klebsiella)
Derived from the reference map by orthology, which does not show that the pathway is active here.
Class: Metabolism > Metabolism of other amino acids

Reactions
L-Aspartate => L-Asparagine. ATP + L-Aspartate + Ammonia <=> AMP + Diphosphate + L-Asparagine (R00483, EC 6.3.1.1). Catalysed by aspartate--ammonia ligase: KPR0928_00015.
L-Asparagine => L-Aspartate. L-Asparagine + H2O <=> L-Aspartate + Ammonia (R00485, EC 3.5.1.1). Catalysed by L-asparaginase: KPR0928_10345, ansA (KPR0928_10575); L-asparaginase / beta-aspartyl-peptidase: KPR0928_08395.
3-Cyano-L-alanine => gamma-Glutamyl-beta-cyanoalanine. 3-Cyano-L-alanine + L-Glutamate <=> gamma-Glutamyl-beta-cyanoalanine + H2O (R03970, EC 2.3.2.2). Catalysed by gamma-glutamyltranspeptidase / glutathione hydrolase: ggt (KPR0928_24215).
3-Aminopropiononitrile => gamma-Glutamyl-beta-aminopropiononitrile. 3-Aminopropiononitrile + L-Glutamate <=> gamma-Glutamyl-beta-aminopropiononitrile + H2O (R03971, EC 2.3.2.2). Catalysed by gamma-glutamyltranspeptidase / glutathione hydrolase: ggt.
Dhurrin => (S)-4-Hydroxymandelonitrile. Dhurrin + H2O <=> (S)-4-Hydroxymandelonitrile + beta-D-Glucose (R10035, EC 3.2.1.21). Catalysed by beta-glucosidase: KPR0928_17755.
Glycine <=> L-Serine. 5,10-Methylenetetrahydrofolate + Glycine + H2O <=> Tetrahydrofolate + L-Serine (R00945, EC 2.1.2.1). Catalysed by glycine hydroxymethyltransferase: KPR0928_19275.
Prunasin => Mandelonitrile. Prunasin + H2O <=> Mandelonitrile + D-Glucose (R02558, EC 3.2.1.21). Catalysed by beta-glucosidase: KPR0928_17755.
Amygdalin => Prunasin. Prunasin + D-Glucose <=> Amygdalin + H2O (R02985, EC 3.2.1.21). Catalysed by beta-glucosidase: KPR0928_17755.
Lotaustralin => (2R)-2-Hydroxy-2-methylbutanenitrile. Lotaustralin + H2O <=> (2R)-2-Hydroxy-2-methylbutanenitrile + beta-D-Glucose (R10039, EC 3.2.1.21). Catalysed by beta-glucosidase: KPR0928_17755.
Linamarin => Acetone cyanohydrin. Linamarin + H2O <=> Acetone cyanohydrin + beta-D-Glucose (R10040, EC 3.2.1.21). Catalysed by beta-glucosidase: KPR0928_17755.
